AGORA2 Staphylococcus aureus M0770: Histidine metabolism
Organism: Staphylococcus aureus M0770
17 reactions and 16 genes.

reaction | equation | compartment | EC | gene rule | PMID
ATP phosphoribosyltransferase | ATP + 5-Phospho-alpha-D-ribose 1-diphosphate → Diphosphate + 1-(5-Phosphoribosyl)-ATP | cytosol | 2.4.2.17 | 1158696.3.987_2.peg | -
phosphoribosyl-ATP pyrophosphatase | H2O + 1-(5-Phosphoribosyl)-ATP → H+ + Diphosphate + 1-(5-Phosphoribosyl)-AMP | cytosol | 3.6.1.31 | 1158696.3.979_5_4.peg | -
phosphoribosyl-AMP cyclohydrolase | H2O + 1-(5-Phosphoribosyl)-AMP → 1-(5-Phosphoribosyl)-5-[(5-phosphoribosylamino)methylideneamino]imidazole-4-carboxamide | cytosol | 3.5.4.19 | 1158696.3.979_5_4.peg | -
1-(5-phosphoribosyl)-5-[(5-phosphoribosylamino)methylideneamino)imidazole-4-carboxamide isomerase | 1-(5-Phosphoribosyl)-5-[(5-phosphoribosylamino)methylideneamino]imidazole-4-carboxamide ⇌ 5-[(5-phospho-1-deoxyribulos-1-ylamino)methylideneamino]-1-(5-phosphoribosyl)imidazole-4-carboxamide | cytosol | 5.3.1.16 | 1158696.3.981_6.peg | -
Imidazole-glycerol-3-phosphate synthase | L-glutamine + 5-[(5-phospho-1-deoxyribulos-1-ylamino)methylideneamino]-1-(5-phosphoribosyl)imidazole-4-carboxamide → 5-Amino-1-(5-Phospho-D-ribosyl)imidazole-4-carboxamide + D-erythro-1-(Imidazol-4-yl)glycerol 3-phosphate + L-glutamate + H+ | cytosol | 2.4.2.- | 1158696.3.982_7.peg | -
imidazoleglycerol-phosphate dehydratase | D-erythro-1-(Imidazol-4-yl)glycerol 3-phosphate → H2O + 3-(Imidazol-4-yl)-2-oxopropyl phosphate | cytosol | 4.2.1.19 | 1158696.3.983_8.peg | -
Histidinol-phosphate aminotransferase (EC 2.6.1.9) | 2-Oxoglutarate + L-Histidinol phosphate ⇌ L-glutamate + 3-(Imidazol-4-yl)-2-oxopropyl phosphate | cytosol | 2.6.1.9 | U3E_RS12965 and U3E_RS09185 | -
histidinol-phosphatase | H2O + L-Histidinol phosphate → L-Histidinol + phosphate | cytosol | 3.1.3.15 | - | -
histidinol dehydrogenase | H2O + L-Histidinol + 2 NAD+ → 3 H+ + L-histidine + 2 NADH | cytosol | 1.1.1.23 | 1158696.3.985_15.peg | -
Histidase | L-histidine → Ammonium + Urocanate | cytosol | 4.3.1.3 | U3E_RS09400 | -
Urocanase | H2O + Urocanate → 4-Imidazolone-5-propanoate | cytosol | 4.2.1.49 | U3E_RS07485 | -
Imidazolonepropionase | 4-Imidazolone-5-propanoate + H2O → N-Formimidoyl-L-glutamate + H+ | cytosol | 3.5.2.7 | U3E_RS07480 | -
formimidoylglutamase | N-Formimidoyl-L-glutamate + H2O + H+ → Formamide + L-glutamate | cytosol | 3.5.3.8 | U3E_RS07500 | -
L-histidinol:NAD+ oxidoreductase | L-Histidinol + NAD+ ⇌ H+ + L-Histidinal + NADH | cytosol | - | U3E_RS09190 | -
L-histidinal:NAD+ oxidoreductase | H2O + L-Histidinal + NAD+ → 2 H+ + L-histidine + NADH | cytosol | - | U3E_RS09190 | -
Imidazole Acetaldeyde Dehydrogenase | H2O + imidazole-4-acetaldehyde + NAD+ → 2 H+ + imidazol-4-ylacetate + NADH | cytosol | 1.2.1.3 | U3E_RS05585 or U3E_RS06470 | -
iad[c] amidohydrolase | H2O + Indole-3-acetamide → indole-3-acetate + Ammonium | cytosol | 3.5.1.4 | U3E_RS06015 | -

Genes: 1158696.3.987_2.peg, U3E_RS07500, U3E_RS09400, 1158696.3.985_15.peg, U3E_RS09190, U3E_RS12965, U3E_RS09185, 1158696.3.982_7.peg, 1158696.3.983_8.peg, U3E_RS05585, U3E_RS06470, U3E_RS06015, U3E_RS07480, 1158696.3.979_5_4.peg, 1158696.3.981_6.peg, U3E_RS07485